One subsystem of Parabacteroides distasonis ATCC 8503 (medlocklab/iterative_pfba), a genome-scale metabolic model of Parabacteroides distasonis ATCC 8503: 16 reactions and 27 genes.
The model file names no subsystems; reactions are grouped by the subsystem or pathway that their identifiers have in BiGG, VMH, KEGG or MetaCyc, so a group may be only a fragment of its pathway.

1. L-Aspartic acid:oxygen oxidoreductase (deaminating), EC 1.4.3.16, 1.4.3.2
   H2O + O2 + L-Aspartate => NH3 + H2O2 + Oxaloacetate  (cytosol)
   Genes: 435591_._13_._peg_._2994

2. L-Aspartate:2-oxoglutarate aminotransferase, EC 2.6.1.1
   2-Oxoglutarate + L-Aspartate <=> L-Glutamate + Oxaloacetate  (cytosol)
   Genes: 435591_._13_._peg_._1361 or 435591_._13_._peg_._1401 or 435591_._13_._peg_._1415 or 435591_._13_._peg_._1452 or 435591_._13_._peg_._3455

3. L-glutamine:D-fructose-6-phosphate isomerase (deaminating), EC 2.6.1.16
   L-Glutamine + D-fructose-6-phosphate <=> L-Glutamate + D-Glucosamine phosphate  (cytosol)
   Genes: 435591_._13_._peg_._2009

4. (S)-1-pyrroline-5-carboxylate:NAD+ oxidoreductase, EC 1.5.1.12
   2 H2O + NAD + 1-Pyrroline-5-carboxylate <=> NADH + L-Glutamate + H+  (cytosol)
   Genes: 435591_._13_._peg_._2236

5. L-Glutamate:ammonia ligase (ADP-forming), EC 6.3.1.2
   ATP + NH3 + L-Glutamate => ADP + Phosphate + L-Glutamine + H+  (cytosol)
   Genes: 435591_._13_._peg_._316 or 435591_._13_._peg_._3728 or 435591_._13_._peg_._3877

6. L-aspartate:L-glutamine amido-ligase (AMP-forming), EC 6.3.5.4
   H2O + ATP + L-Aspartate + L-Glutamine => PPi + AMP + L-Glutamate + 2 H+ + L-Asparagine  (cytosol)
   Genes: 435591_._13_._peg_._320

7. L-Glutamate:NADP+ oxidoreductase (deaminating), EC 1.4.1.3, 1.4.1.4
   H2O + NADP + L-Glutamate <=> NADPH + NH3 + 2-Oxoglutarate + H+  (cytosol)
   Genes: 435591_._13_._peg_._3758 or 435591_._13_._peg_._3763

8. L-Glutamate:NADP+ oxidoreductase (transaminating), EC 1.4.1.13
   NADP + 2 L-Glutamate <=> NADPH + 2-Oxoglutarate + L-Glutamine + H+  (cytosol)
   Genes: 435591_._13_._peg_._321 and 435591_._13_._peg_._322

9. L-Glutamine amidohydrolase, EC 3.5.1.2, 3.5.1.38, 6.3.5.4
   H2O + L-Glutamine => NH3 + L-Glutamate  (cytosol)
   Genes: 435591_._13_._peg_._800 or 435591_._13_._peg_._313

10. L-glutamate 1-carboxy-lyase (4-aminobutanoate-forming), EC 4.1.1.15
   L-Glutamate + H+ => CO2 + GABA  (cytosol)
   Genes: 435591_._13_._peg_._801 or 435591_._13_._peg_._1184

11. L-Aspartate:ammonia ligase (AMP-forming), EC 6.3.1.1, 6.3.5.4
   ATP + NH3 + L-Aspartate => PPi + AMP + 2 H+ + L-Asparagine  (cytosol)
   Genes: 435591_._13_._peg_._3676

12. Carbon-dioxide:ammonia ligase (ADP-forming,carbamate-phosphorylating), EC 6.3.4.16, 6.3.4.16-
   H2O + 2 ATP + CO2 + NH3 <=> 2 ADP + Phosphate + 3 H+ + Carbamoylphosphate  (cytosol)
   Genes: 435591_._13_._peg_._504

13. L-Alanine:NAD+ oxidoreductase (deaminating), EC 1.4.1.1
   H2O + NAD + L-Alanine <=> NADH + NH3 + Pyruvate + H+  (cytosol)
   Genes: 435591_._13_._peg_._2776 or 435591_._13_._peg_._470

14. L-Citrulline:L-aspartate ligase (AMP-forming), EC 6.3.4.5
   ATP + L-Aspartate + Citrulline <=> PPi + AMP + 2 H+ + L-Argininosuccinate  (cytosol)
   Genes: 435591_._13_._peg_._65

15. 2-(Nomega-L-arginino)succinate arginine-lyase (fumarate-forming), EC 4.3.2.1
   L-Argininosuccinate <=> L-Arginine + Fumarate  (cytosol)
   Genes: 435591_._13_._peg_._3647

16. L-Aspartate ammonia-lyase, EC 3.5.1.38, 4.3.1.1
   L-Aspartate <=> NH3 + Fumarate  (cytosol)
   Genes: 435591_._13_._peg_._578

Subsystem: Alanine, aspartate and glutamate metabolism